Transport, Inner Membrane in an organism or community that the file does not name
Subsystem of OcolligataOC4 (maureencarey/paradigm), a genome-scale metabolic model of an organism or community that the file does not name. It holds 43 reactions and 8 genes.
The model file names no subsystems; reactions are grouped by the subsystem or pathway that their identifiers have in BiGG, VMH, KEGG or MetaCyc, so a group may be only a fragment of its pathway.

reaction | equation | compartment | EC | gene rule | PMID
Coprogen transport via ABC system (periplasm) | ATP [cytoplasm] + Coprogen [extracellular] + H2O [cytoplasm] => ADP [cytoplasm] + Coprogen [cytoplasm] + H+ [cytoplasm] + Phosphate [cytoplasm] | several | - | M896_051550-t26_1-p1 | -
Aerobactin transport via ABC system (periplasm) | Aerobactin [extracellular] + ATP [cytoplasm] + H2O [cytoplasm] => ADP [cytoplasm] + Aerobactin [cytoplasm] + H+ [cytoplasm] + Phosphate [cytoplasm] | several | - | M896_051550-t26_1-p1 | -
Phosphatidate transport via ABC system (n-C14:1, periplasm) | ATP [cytoplasm] + H2O [cytoplasm] + 1,2-ditetradec-7-enoyl-sn-glycerol 3-phosphate [cytoplasm] => ADP [cytoplasm] + H+ [cytoplasm] + 1,2-ditetradec-7-enoyl-sn-glycerol 3-phosphate [periplasm] + Phosphate [cytoplasm] | several | - | M896_040940-t26_1-p1 or M896_120140-t26_1-p1 or M896_121070-t26_1-p1 | -
Phosphatidylethanolamine transport via ABC system (n-C16:0, periplasm) | ATP [cytoplasm] + H2O [cytoplasm] + Phosphatidylethanolamine (dihexadecanoyl, n-C16:0) [cytoplasm] => ADP [cytoplasm] + H+ [cytoplasm] + Phosphatidylethanolamine (dihexadecanoyl, n-C16:0) [periplasm] + Phosphate [cytoplasm] | several | - | M896_040940-t26_1-p1 or M896_120140-t26_1-p1 or M896_121070-t26_1-p1 | -
Phosphatidylethanolamine transport via ABC system (n-C16:1, periplasm) | ATP [cytoplasm] + H2O [cytoplasm] + Phosphatidylethanolamine (dihexadec-9enoyl, n-C16:1) [cytoplasm] => ADP [cytoplasm] + H+ [cytoplasm] + Phosphatidylethanolamine (dihexadec-9enoyl, n-C16:1) [periplasm] + Phosphate [cytoplasm] | several | - | M896_040940-t26_1-p1 or M896_120140-t26_1-p1 or M896_121070-t26_1-p1 | -
Phosphatidylglycerol transport via ABC system (n-C12:0, periplasm) | ATP [cytoplasm] + H2O [cytoplasm] + Phosphatidylglycerol (didodecanoyl, n-C12:0) [cytoplasm] => ADP [cytoplasm] + H+ [cytoplasm] + Phosphatidylglycerol (didodecanoyl, n-C12:0) [periplasm] + Phosphate [cytoplasm] | several | - | M896_040940-t26_1-p1 or M896_120140-t26_1-p1 or M896_121070-t26_1-p1 | -
Phosphatidylglycerol transport via ABC system (n-C14:0, periplasm) | ATP [cytoplasm] + H2O [cytoplasm] + Phosphatidylglycerol (ditetradecanoyl, n-C14:0) [cytoplasm] => ADP [cytoplasm] + H+ [cytoplasm] + Phosphatidylglycerol (ditetradecanoyl, n-C14:0) [periplasm] + Phosphate [cytoplasm] | several | - | M896_040940-t26_1-p1 or M896_120140-t26_1-p1 or M896_121070-t26_1-p1 | -
Phosphatidylglycerol transport via ABC system (n-C18:1, periplasm) | ATP [cytoplasm] + H2O [cytoplasm] + Phosphatidylglycerol (dioctadec-11-enoyl, n-C18:1) [cytoplasm] => ADP [cytoplasm] + H+ [cytoplasm] + Phosphatidylglycerol (dioctadec-11-enoyl, n-C18:1) [periplasm] + Phosphate [cytoplasm] | several | - | M896_040940-t26_1-p1 or M896_120140-t26_1-p1 or M896_121070-t26_1-p1 | -
Phosphatidylglycerophosphate transport via ABC system (n-C16:1, periplasm) | ATP [cytoplasm] + H2O [cytoplasm] + Phosphatidylglycerophosphate (dihexadec-9-enoyl, n-C16:1) [cytoplasm] => ADP [cytoplasm] + H+ [cytoplasm] + Phosphatidylglycerophosphate (dihexadec-9-enoyl, n-C16:1) [periplasm] + Phosphate [cytoplasm] | several | - | M896_040940-t26_1-p1 or M896_120140-t26_1-p1 or M896_121070-t26_1-p1 | -
Phosphatidylglycerophosphate transport via ABC system (n-C18:0, periplasm) | ATP [cytoplasm] + H2O [cytoplasm] + Phosphatidylglycerophosphate (dioctadecanoyl, n-C18:0) [cytoplasm] => ADP [cytoplasm] + H+ [cytoplasm] + Phosphatidylglycerophosphate (dioctadecanoyl, n-C18:0) [periplasm] + Phosphate [cytoplasm] | several | - | M896_040940-t26_1-p1 or M896_120140-t26_1-p1 or M896_121070-t26_1-p1 | -
KDO(2)-lipid IV A transport via ABC system (periplasm) | ATP [cytoplasm] + H2O [cytoplasm] + KDO(2)-lipid IV(A) [cytoplasm] => ADP [cytoplasm] + H+ [cytoplasm] + KDO(2)-lipid IV(A) [extracellular] + Phosphate [cytoplasm] | several | - | M896_040940-t26_1-p1 or M896_120140-t26_1-p1 or M896_121070-t26_1-p1 | -
Phosphatidylserine transport via ABC system (n-C18:1, periplasm) | ATP [cytoplasm] + H2O [cytoplasm] + Phosphatidylserine (dioctadec-11-enoyl, n-C18:1) [cytoplasm] => ADP [cytoplasm] + H+ [cytoplasm] + Phosphate [cytoplasm] + Phosphatidylserine (dioctadec-11-enoyl, n-C18:1) [periplasm] | several | - | M896_121070-t26_1-p1 | -
Phosphatidylglycerol transport via ABC system (n-C16:1, periplasm) | ATP [cytoplasm] + H2O [cytoplasm] + Phosphatidylglycerol (dihexadec-9-enoyl, n-C16:1) [cytoplasm] => ADP [cytoplasm] + H+ [cytoplasm] + Phosphatidylglycerol (dihexadec-9-enoyl, n-C16:1) [periplasm] + Phosphate [cytoplasm] | several | - | M896_040940-t26_1-p1 or M896_120140-t26_1-p1 or M896_121070-t26_1-p1 | -
Phosphatidylglycerophosphate transport via ABC system (n-C16:0, periplasm) | ATP [cytoplasm] + H2O [cytoplasm] + Phosphatidylglycerophosphate (dihexadecanoyl, n-C16:0) [cytoplasm] => ADP [cytoplasm] + H+ [cytoplasm] + Phosphatidylglycerophosphate (dihexadecanoyl, n-C16:0) [periplasm] + Phosphate [cytoplasm] | several | - | M896_040940-t26_1-p1 or M896_120140-t26_1-p1 or M896_121070-t26_1-p1 | -
Phosphatidylglycerophosphate transport via ABC system (n-C18:1, periplasm) | ATP [cytoplasm] + H2O [cytoplasm] + Phosphatidylglycerophosphate (dioctadec-11-enoyl, n-C18:1) [cytoplasm] => ADP [cytoplasm] + H+ [cytoplasm] + Phosphatidylglycerophosphate (dioctadec-11-enoyl, n-C18:1) [periplasm] + Phosphate [cytoplasm] | several | - | M896_040940-t26_1-p1 or M896_120140-t26_1-p1 or M896_121070-t26_1-p1 | -
Phosphatidylserine transport via ABC system (n-C12:0, periplasm) | ATP [cytoplasm] + H2O [cytoplasm] + Phosphatidylserine (didodecanoyl, n-C12:0) [cytoplasm] => ADP [cytoplasm] + H+ [cytoplasm] + Phosphate [cytoplasm] + Phosphatidylserine (didodecanoyl, n-C12:0) [periplasm] | several | - | M896_121070-t26_1-p1 | -
Phosphatidylserine transport via ABC system (n-C16:0, periplasm) | ATP [cytoplasm] + H2O [cytoplasm] + Phosphatidylserine (dihexadecanoyl, n-C16:0) [cytoplasm] => ADP [cytoplasm] + H+ [cytoplasm] + Phosphate [cytoplasm] + Phosphatidylserine (dihexadecanoyl, n-C16:0) [periplasm] | several | - | M896_121070-t26_1-p1 | -
Phosphatidate transport via ABC system (n-C14:0, periplasm) | ATP [cytoplasm] + H2O [cytoplasm] + 1,2-ditetradecanoyl-sn-glycerol 3-phosphate [cytoplasm] => ADP [cytoplasm] + H+ [cytoplasm] + 1,2-ditetradecanoyl-sn-glycerol 3-phosphate [periplasm] + Phosphate [cytoplasm] | several | - | M896_040940-t26_1-p1 or M896_120140-t26_1-p1 or M896_121070-t26_1-p1 | -
Phosphatidate transport via ABC system (n-C16:0, periplasm) | ATP [cytoplasm] + H2O [cytoplasm] + 1,2-dihexadecanoyl-sn-glycerol 3-phosphate [cytoplasm] => ADP [cytoplasm] + H+ [cytoplasm] + 1,2-dihexadecanoyl-sn-glycerol 3-phosphate [periplasm] + Phosphate [cytoplasm] | several | - | M896_040940-t26_1-p1 or M896_120140-t26_1-p1 or M896_121070-t26_1-p1 | -
Phosphatidylserine transport via ABC system (n-C14:1, periplasm) | ATP [cytoplasm] + H2O [cytoplasm] + Phosphatidylserine (ditetradec-7-enoyl, n-C14:1) [cytoplasm] => ADP [cytoplasm] + H+ [cytoplasm] + Phosphate [cytoplasm] + Phosphatidylserine (ditetradec-7-enoyl, n-C14:1) [periplasm] | several | - | M896_121070-t26_1-p1 | -
Phosphatidylserine transport via ABC system (n-C16:1, periplasm) | ATP [cytoplasm] + H2O [cytoplasm] + Phosphatidylserine (dihexadec-9-enoyl, n-C16:1) [cytoplasm] => ADP [cytoplasm] + H+ [cytoplasm] + Phosphate [cytoplasm] + Phosphatidylserine (dihexadec-9-enoyl, n-C16:1) [periplasm] | several | - | M896_121070-t26_1-p1 | -
Phosphatidylethanolamine transport via ABC system (n-C14:0, periplasm) | ATP [cytoplasm] + H2O [cytoplasm] + Phosphatidylethanolamine (ditetradecanoyl, n-C14:0) [cytoplasm] => ADP [cytoplasm] + H+ [cytoplasm] + Phosphatidylethanolamine (ditetradecanoyl, n-C14:0) [periplasm] + Phosphate [cytoplasm] | several | - | M896_040940-t26_1-p1 or M896_120140-t26_1-p1 or M896_121070-t26_1-p1 | -
Chromate transport via ABC system (periplasm) | ATP [cytoplasm] + Chromate [extracellular] + H2O [cytoplasm] => ADP [cytoplasm] + Chromate [cytoplasm] + H+ [cytoplasm] + Phosphate [cytoplasm] | several | - | M896_031320-t26_1-p1 | -
Phosphatidylglycerol transport via ABC system (n-C16:0, periplasm) | ATP [cytoplasm] + H2O [cytoplasm] + Phosphatidylglycerol (dihexadecanoyl, n-C16:0) [cytoplasm] => ADP [cytoplasm] + H+ [cytoplasm] + Phosphatidylglycerol (dihexadecanoyl, n-C16:0) [periplasm] + Phosphate [cytoplasm] | several | - | M896_040940-t26_1-p1 or M896_120140-t26_1-p1 or M896_121070-t26_1-p1 | -
Phosphatidylglycerophosphate transport via ABC system (n-C12:0, periplasm) | ATP [cytoplasm] + H2O [cytoplasm] + Phosphatidylglycerophosphate (didodecanoyl, n-C12:0) [cytoplasm] => ADP [cytoplasm] + H+ [cytoplasm] + Phosphatidylglycerophosphate (didodecanoyl, n-C12:0) [periplasm] + Phosphate [cytoplasm] | several | - | M896_040940-t26_1-p1 or M896_120140-t26_1-p1 or M896_121070-t26_1-p1 | -
Phosphatidylglycerophosphate transport via ABC system (n-C14:1, periplasm) | ATP [cytoplasm] + H2O [cytoplasm] + Phosphatidylglycerophosphate (ditetradec-7-enoyl, n-C14:1) [cytoplasm] => ADP [cytoplasm] + H+ [cytoplasm] + Phosphatidylglycerophosphate (ditetradec-7-enoyl, n-C14:1) [periplasm] + Phosphate [cytoplasm] | several | - | M896_040940-t26_1-p1 or M896_120140-t26_1-p1 or M896_121070-t26_1-p1 | -
Iron (III) transport via ABC system (GTP) (periplasm) | Iron (Fe3+) [extracellular] + GTP [cytoplasm] + H2O [cytoplasm] => Iron (Fe3+) [cytoplasm] + GDP [cytoplasm] + H+ [cytoplasm] + Phosphate [cytoplasm] | several | - | M896_091290-t26_1-p1 | -
Phosphatidate transport via ABC system (n-C12:0, periplasm) | ATP [cytoplasm] + H2O [cytoplasm] + 1,2-didodecanoyl-sn-glycerol 3-phosphate [cytoplasm] => ADP [cytoplasm] + H+ [cytoplasm] + 1,2-didodecanoyl-sn-glycerol 3-phosphate [periplasm] + Phosphate [cytoplasm] | several | - | M896_040940-t26_1-p1 or M896_120140-t26_1-p1 or M896_121070-t26_1-p1 | -
Phosphatidate transport via ABC system (n-C18:0, periplasm) | ATP [cytoplasm] + H2O [cytoplasm] + 1,2-dioctadecanoyl-sn-glycerol 3-phosphate [cytoplasm] => ADP [cytoplasm] + H+ [cytoplasm] + 1,2-dioctadecanoyl-sn-glycerol 3-phosphate [periplasm] + Phosphate [cytoplasm] | several | - | M896_040940-t26_1-p1 or M896_120140-t26_1-p1 or M896_121070-t26_1-p1 | -
Phosphatidate transport via ABC system (n-C18:1, periplasm) | ATP [cytoplasm] + H2O [cytoplasm] + 1,2-dioctadec-11-enoyl-sn-glycerol 3-phosphate [cytoplasm] => ADP [cytoplasm] + H+ [cytoplasm] + 1,2-dioctadec-11-enoyl-sn-glycerol 3-phosphate [periplasm] + Phosphate [cytoplasm] | several | - | M896_040940-t26_1-p1 or M896_120140-t26_1-p1 or M896_121070-t26_1-p1 | -
Phosphatidylethanolamine transport via ABC system (n-C12:0, periplasm) | ATP [cytoplasm] + H2O [cytoplasm] + Phosphatidylethanolamine (didodecanoyl, n-C12:0) [cytoplasm] => ADP [cytoplasm] + H+ [cytoplasm] + Phosphatidylethanolamine (didodecanoyl, n-C12:0) [periplasm] + Phosphate [cytoplasm] | several | - | M896_040940-t26_1-p1 or M896_120140-t26_1-p1 or M896_121070-t26_1-p1 | -
Phosphatidylethanolamine transport via ABC system (n-C18:0, periplasm) | ATP [cytoplasm] + H2O [cytoplasm] + Phosphatidylethanolamine (dioctadecanoyl, n-C18:0) [cytoplasm] => ADP [cytoplasm] + H+ [cytoplasm] + Phosphatidylethanolamine (dioctadecanoyl, n-C18:0) [periplasm] + Phosphate [cytoplasm] | several | - | M896_040940-t26_1-p1 or M896_120140-t26_1-p1 or M896_121070-t26_1-p1 | -
Phosphatidylethanolamine transport via ABC system (n-C18:1, periplasm) | ATP [cytoplasm] + H2O [cytoplasm] + Phosphatidylethanolamine (dioctadec-11-enoyl, n-C18:1) [cytoplasm] => ADP [cytoplasm] + H+ [cytoplasm] + Phosphatidylethanolamine (dioctadec-11-enoyl, n-C18:1) [periplasm] + Phosphate [cytoplasm] | several | - | M896_040940-t26_1-p1 or M896_120140-t26_1-p1 or M896_121070-t26_1-p1 | -
Phosphatidylglycerol transport via ABC system (n-C14:1, periplasm) | ATP [cytoplasm] + H2O [cytoplasm] + Phosphatidylglycerol (ditetradec-7-enoyl, n-C14:1) [cytoplasm] => ADP [cytoplasm] + H+ [cytoplasm] + Phosphatidylglycerol (ditetradec-7-enoyl, n-C14:1) [periplasm] + Phosphate [cytoplasm] | several | - | M896_040940-t26_1-p1 or M896_120140-t26_1-p1 or M896_121070-t26_1-p1 | -
Phosphatidylglycerol transport via ABC system (n-C18:0, periplasm) | ATP [cytoplasm] + H2O [cytoplasm] + Phosphatidylglycerol (dioctadecanoyl, n-C18:0) [cytoplasm] => ADP [cytoplasm] + H+ [cytoplasm] + Phosphatidylglycerol (dioctadecanoyl, n-C18:0) [periplasm] + Phosphate [cytoplasm] | several | - | M896_040940-t26_1-p1 or M896_120140-t26_1-p1 or M896_121070-t26_1-p1 | -
D-alanyl-D-alanine (DalaDala) transport via ABC system (periplasm) | D-Alanyl-D-alanine [extracellular] + ATP [cytoplasm] + H2O [cytoplasm] => ADP [cytoplasm] + D-Alanyl-D-alanine [cytoplasm] + H+ [cytoplasm] + Phosphate [cytoplasm] | several | - | M896_090040-t26_1-p1 | -
Phosphatidylglycerophosphate transport via ABC system (n-C14:0, periplasm) | ATP [cytoplasm] + H2O [cytoplasm] + Phosphatidylglycerophosphate (ditetradecanoyl, n-C14:0) [cytoplasm] => ADP [cytoplasm] + H+ [cytoplasm] + Phosphatidylglycerophosphate (ditetradecanoyl, n-C14:0) [periplasm] + Phosphate [cytoplasm] | several | - | M896_040940-t26_1-p1 or M896_120140-t26_1-p1 or M896_121070-t26_1-p1 | -
Phosphatidylserine transport via ABC system (n-C14:0, periplasm) | ATP [cytoplasm] + H2O [cytoplasm] + Phosphatidylserine (ditetradecanoyl, n-C14:0) [cytoplasm] => ADP [cytoplasm] + H+ [cytoplasm] + Phosphate [cytoplasm] + Phosphatidylserine (ditetradecanoyl, n-C14:0) [periplasm] | several | - | M896_121070-t26_1-p1 | -
Phosphatidate transport via ABC system (n-C16:1, periplasm) | ATP [cytoplasm] + H2O [cytoplasm] + 1,2-dihexadec-9-enoyl-sn-glycerol 3-phosphate [cytoplasm] => ADP [cytoplasm] + H+ [cytoplasm] + 1,2-dihexadec-9-enoyl-sn-glycerol 3-phosphate [periplasm] + Phosphate [cytoplasm] | several | - | M896_040940-t26_1-p1 or M896_120140-t26_1-p1 or M896_121070-t26_1-p1 | -
Phosphatidylserine transport via ABC system (n-C18:0, periplasm) | ATP [cytoplasm] + H2O [cytoplasm] + Phosphatidylserine (dioctadecanoyl, n-C18:0) [cytoplasm] => ADP [cytoplasm] + H+ [cytoplasm] + Phosphate [cytoplasm] + Phosphatidylserine (dioctadecanoyl, n-C18:0) [periplasm] | several | - | M896_121070-t26_1-p1 | -
D-allose transport via ABC system (periplasm) | D-Allose [extracellular] + ATP [cytoplasm] + H2O [cytoplasm] => ADP [cytoplasm] + D-Allose [cytoplasm] + H+ [cytoplasm] + Phosphate [cytoplasm] | several | - | M896_121460-t26_1-p1 | -
Sulfite transport via ABC system (periplasm) | ATP [cytoplasm] + H2O [cytoplasm] + Sulfite [extracellular] => ADP [cytoplasm] + H+ [cytoplasm] + Phosphate [cytoplasm] + Sulfite [cytoplasm] | several | - | M896_031320-t26_1-p1 | -
Phosphatidylethanolamine transport via ABC system (n-C14:1, periplasm) | ATP [cytoplasm] + H2O [cytoplasm] + Phosphatidylethanolamine (ditetradec-7-enoyl, n-C14:1) [cytoplasm] => ADP [cytoplasm] + H+ [cytoplasm] + Phosphatidylethanolamine (ditetradec-7-enoyl, n-C14:1) [periplasm] + Phosphate [cytoplasm] | several | - | M896_040940-t26_1-p1 or M896_120140-t26_1-p1 or M896_121070-t26_1-p1 | -